Histidine metabolism in Actinomyces johnsonii F0542
Subsystem of EMBL GEMs Actinomyces johnsonii F0542, a genome-scale metabolic model of Actinomyces johnsonii F0542. It holds 10 reactions and 10 genes.
The model file names no subsystems; reactions are grouped by the subsystem or pathway that their identifiers have in BiGG, VMH, KEGG or MetaCyc, so a group may be only a fragment of its pathway.

1. Phosphoribosylpyrophosphate synthetase (PRPPS), EC 2.7.6.1
   ATP + Alpha-D-Ribose 5-phosphate ⇌ AMP + H+ + 5-Phospho-alpha-D-ribose 1-diphosphate  (cytosol)
   Genes: WP_021606015.1

2. ATP phosphoribosyltransferase (ATPPRT), EC 2.4.2.17
   ATP + 5-Phospho-alpha-D-ribose 1-diphosphate → Diphosphate + 1-(5-Phosphoribosyl)-ATP  (cytosol)
   Genes: WP_021608896.1

3. Phosphoribosyl-ATP pyrophosphatase (PRATPP), EC 3.6.1.31
   H2O + 1-(5-Phosphoribosyl)-ATP → H+ + Diphosphate + 1-(5-Phosphoribosyl)-AMP  (cytosol)
   Genes: WP_009232973.1

4. Phosphoribosyl-AMP cyclohydrolase (PRAMPC), EC 3.5.4.19
   H2O + 1-(5-Phosphoribosyl)-AMP → 1-(5-Phosphoribosyl)-5-[(5-phosphoribosylamino)methylideneamino]imidazole-4-carboxamide  (cytosol)
   Genes: WP_051263530.1

5. 1-(5-phosphoribosyl)-5-[(5-phosphoribosylamino)methylideneamino)imidazole-4-carboxamide isomerase (PRMICI), EC 5.3.1.16
   1-(5-Phosphoribosyl)-5-[(5-phosphoribosylamino)methylideneamino]imidazole-4-carboxamide ⇌ 5-[(5-phospho-1-deoxyribulos-1-ylamino)methylideneamino]-1-(5-phosphoribosyl)imidazole-4-carboxamide  (cytosol)
   Genes: WP_021606740.1

6. Imidazole-glycerol-3-phosphate synthase (IG3PS), EC 4.1.3.-
   L-Glutamine + 5-[(5-phospho-1-deoxyribulos-1-ylamino)methylideneamino]-1-(5-phosphoribosyl)imidazole-4-carboxamide → 5-Amino-1-(5-Phospho-D-ribosyl)imidazole-4-carboxamide + D-erythro-1-(Imidazol-4-yl)glycerol 3-phosphate + L-Glutamate + H+  (cytosol)
   Genes: WP_009232868.1

7. Imidazoleglycerol-phosphate dehydratase (IGPDH), EC 4.2.1.19
   D-erythro-1-(Imidazol-4-yl)glycerol 3-phosphate → H2O + 3-(Imidazol-4-yl)-2-oxopropyl phosphate  (cytosol)
   Genes: WP_021608751.1

8. Histidinol-phosphate transaminase (HSTPT), EC 2.6.1.9
   L-Glutamate + 3-(Imidazol-4-yl)-2-oxopropyl phosphate → 2-Oxoglutarate + L-Histidinol phosphate  (cytosol)
   Genes: WP_021608640.1 or WP_021608749.1

9. Histidinol-phosphatase (HISTP), EC 3.1.3.15
   H2O + L-Histidinol phosphate → L-Histidinol + Phosphate  (cytosol)

10. Histidinol dehydrogenase (HISTD), EC 1.1.1.23
   H2O + L-Histidinol + 2 NAD+ → 3 H+ + L-Histidine + 2 NADH  (cytosol)
   Genes: WP_021608739.1